One subsystem of AGORA2 Salmonella enterica subsp enterica serovar Typhimurium str STm6, a genome-scale metabolic model of Salmonella enterica subsp enterica serovar Typhimurium str STm6, version 2.01: 424 reactions (part 1 of 2).

1. (S)-propane-1,2-diol diffusion extracellular to periplasm
   (S)-propane-1,2-diol [extracellular space] <=> (S)-propane-1,2-diol [periplasm]

2. S-Propane-1,2-diol facilitated transport, periplasmatic
   (S)-propane-1,2-diol [periplasm] <=> (S)-propane-1,2-diol [cytosol]

3. 1,5-Diaminopentane diffusion extracellular to periplasm
   1,5-Diaminopentane [extracellular space] <=> 1,5-Diaminopentane [periplasm]

4. Lysine/Cadaverine antiporter, periplasmatic
   1,5-Diaminopentane [cytosol] + H+ [periplasm] + L-lysine [periplasm] <=> 1,5-Diaminopentane [periplasm] + H+ [cytosol] + L-lysine [cytosol]

5. L-lysine reversible transport via proton symport, periplasmatic
   H+ [periplasm] + L-lysine [periplasm] <=> H+ [cytosol] + L-lysine [cytosol]

6. L-lysine transport out via proton antiport (cytoplasm to extracellular), periplasmatic
   H+ [periplasm] + L-lysine [cytosol] => H+ [cytosol] + L-lysine [periplasm]

7. L-lysine diffusion extracellular to periplasm
   L-lysine [extracellular space] <=> L-lysine [periplasm]

8. L-lysine transport via ABC system, periplasmatic, EC 3.6.3.21
   ATP [cytosol] + H2O [cytosol] + L-lysine [periplasm] => ADP [cytosol] + H+ [cytosol] + L-lysine [cytosol] + phosphate [cytosol]

9. 1,5-Diaminopentane (cadaverine) export, periplasmatic
   1,5-Diaminopentane [cytosol] => 1,5-Diaminopentane [periplasm]

10. meso-2,6-Diaminoheptanedioate diffusion extracellular to periplasm
   meso-2,6-Diaminoheptanedioate [extracellular space] <=> meso-2,6-Diaminoheptanedioate [periplasm]

11. meso-2,6-Diaminoheptanedioate transport via proton symport, reversible, periplasmatic
   meso-2,6-Diaminoheptanedioate [periplasm] + H+ [periplasm] <=> meso-2,6-Diaminoheptanedioate [cytosol] + H+ [cytosol]

12. 2-Dehydro-3-deoxy-D-gluconate diffusion extracellular to periplasm
   2-Dehydro-3-deoxy-D-gluconate [extracellular space] <=> 2-Dehydro-3-deoxy-D-gluconate [periplasm]

13. 2-dehydro-3-deoxy-D-gluconate transport via proton symport, reversible, periplasmatic
   2-Dehydro-3-deoxy-D-gluconate [periplasm] + H+ [periplasm] <=> 2-Dehydro-3-deoxy-D-gluconate [cytosol] + H+ [cytosol]

14. (3,4-dihydroxyphenyl)acetate diffusion extracellular to periplasm
   (3,4-dihydroxyphenyl)acetate [extracellular space] <=> (3,4-dihydroxyphenyl)acetate [periplasm]

15. (3,4-dihydroxyphenyl)acetate transport in via proton symport reversible, periplasmatic
   (3,4-dihydroxyphenyl)acetate [periplasm] + H+ [periplasm] <=> (3,4-dihydroxyphenyl)acetate [cytosol] + H+ [cytosol]

16. 3-Hydroxyphenylacetate diffusion extracellular to periplasm
   3-Hydroxyphenylacetate [extracellular space] <=> 3-Hydroxyphenylacetate [periplasm]

17. 3-Hydroxyphenylacetate transport in via proton symport reversible, periplasmatic
   3-Hydroxyphenylacetate [periplasm] + H+ [periplasm] <=> 3-Hydroxyphenylacetate [cytosol] + H+ [cytosol]

18. 4-Aminobutanoate diffusion extracellular to periplasm
   4-Aminobutanoate [extracellular space] <=> 4-Aminobutanoate [periplasm]

19. Transport of 4-Aminobutyrate  via Proton Symport, Reversible, periplasmatic
   4-Aminobutanoate [periplasm] + H+ [periplasm] <=> 4-Aminobutanoate [cytosol] + H+ [cytosol]

20. (4-hydroxyphenyl)acetaldehyde diffusion extracellular to periplasm
   (4-hydroxyphenyl)acetaldehyde [extracellular space] <=> (4-hydroxyphenyl)acetaldehyde [periplasm]

21. (4-hydroxyphenyl)acetaldehyde transport in via proton symport reversible, periplasmatic
   (4-hydroxyphenyl)acetaldehyde [periplasm] + H+ [periplasm] <=> (4-hydroxyphenyl)acetaldehyde [cytosol] + H+ [cytosol]

22. 5-aminosalicylic acid (Mesalamine) diffusion extracellular to periplasm
   5-Aminosalicylic Acid (Mesalamine) [extracellular space] <=> 5-Aminosalicylic Acid (Mesalamine) [periplasm]

23. 5-aminosalicylic acid permease, periplasmatic
   5-Aminosalicylic Acid (Mesalamine) [periplasm] <=> 5-Aminosalicylic Acid (Mesalamine) [cytosol]

24. 5-Fluorouracil diffusion extracellular to periplasm
   5-Fluorouracil [extracellular space] <=> 5-Fluorouracil [periplasm]

25. 5-Fluorouracil transport via Faciliated Diffusion, periplasmatic
   5-Fluorouracil [periplasm] <=> 5-Fluorouracil [cytosol]

26. 7-Aminoclonazepam diffusion extracellular to periplasm
   7-Aminoclonazepam [extracellular space] <=> 7-Aminoclonazepam [periplasm]

27. N-Acetyl-5-Aminosalicylic Acid permease, periplasmatic
   N-Acetyl-5-Aminosalicylic Acid [cytosol] <=> N-Acetyl-5-Aminosalicylic Acid [periplasm]

28. N-Acetyl-5-Aminosalicylic Acid diffusion extracellular to periplasm
   N-Acetyl-5-Aminosalicylic Acid [extracellular space] <=> N-Acetyl-5-Aminosalicylic Acid [periplasm]

29. acetaldehyde diffusion extracellular to periplasm
   Acetaldehyde [extracellular space] <=> Acetaldehyde [periplasm]

30. Acetaldehyde Reversible Transport, periplasmatic
   Acetaldehyde [periplasm] <=> Acetaldehyde [cytosol]

31. N-acetyl-D-glucosamine diffusion extracellular to periplasm
   N-acetyl-D-glucosamine [extracellular space] <=> N-acetyl-D-glucosamine [periplasm]

32. N-acetylglucosamine transport via proton symport irreversible, periplasmatic
   N-acetyl-D-glucosamine [periplasm] + H+ [periplasm] => N-acetyl-D-glucosamine [cytosol] + H+ [cytosol]

33. N-Acetyl-D-glucosamine transport via PEP:Pyr PTS, periplasmatic
   N-acetyl-D-glucosamine [periplasm] + Phosphoenolpyruvate [cytosol] => N-acetyl-D-glucosamine 6-phosphate(2-) [cytosol] + Pyruvate [cytosol]

34. Transport of Pyruvate Reversible via Proton Symport, periplasmatic
   H+ [periplasm] + Pyruvate [periplasm] <=> H+ [cytosol] + Pyruvate [cytosol]

35. N-Acetylisoniazid permease, periplasmatic
   N-Acetylisoniazid [cytosol] <=> N-Acetylisoniazid [periplasm]

36. N-Acetylisoniazid diffusion extracellular to periplasm
   N-Acetylisoniazid [extracellular space] <=> N-Acetylisoniazid [periplasm]

37. N-acetylneuraminate diffusion extracellular to periplasm
   N-acetylneuraminate [extracellular space] <=> N-acetylneuraminate [periplasm]

38. N-acetylneuraminic acid uptake via ABC transporter, periplasmatic
   N-acetylneuraminate [periplasm] + ATP [cytosol] + H2O [cytosol] => N-acetylneuraminate [cytosol] + ADP [cytosol] + H+ [cytosol] + phosphate [cytosol]

39. acetate diffusion extracellular to periplasm
   Acetate [extracellular space] <=> Acetate [periplasm]

40. acetate transporter, periplasmatic
   Acetate [periplasm] <=> Acetate [cytosol]

41. Adenine diffusion extracellular to periplasm
   Adenine [extracellular space] <=> Adenine [periplasm]

42. Adenosine diffusion extracellular to periplasm
   Adenosine [extracellular space] <=> Adenosine [periplasm]

43. Adenosine Transport Cnt3, periplasmatic
   Adenosine [periplasm] + H+ [periplasm] <=> Adenosine [cytosol] + H+ [cytosol]

44. Adenosylcobalamin diffusion extracellular to periplasm
   Adenosylcobalamin [extracellular space] <=> Adenosylcobalamin [periplasm]

45. Adenosylcobalamin transport via ABC system, periplasmatic
   Adenosylcobalamin [periplasm] + ATP [cytosol] + H2O [cytosol] => Adenosylcobalamin [cytosol] + ADP [cytosol] + H+ [cytosol] + phosphate [cytosol]

46. Release of B12 by SIMPle Diffusion, periplasmatic
   Adenosylcobalamin [cytosol] => Adenosylcobalamin [periplasm]

47. 2-Oxoglutarate diffusion extracellular to periplasm
   2-Oxoglutarate [extracellular space] <=> 2-Oxoglutarate [periplasm]

48. 2-oxoglutarate reversible transport via symport, periplasmatic
   2-Oxoglutarate [periplasm] + H+ [periplasm] <=> 2-Oxoglutarate [cytosol] + H+ [cytosol]

49. L-alanyl-L-aspartate diffusion extracellular to periplasm
   L-alanyl-L-aspartate [extracellular space] <=> L-alanyl-L-aspartate [periplasm]

50. L-alanyl-L-aspartate transport via ABC system, periplasmatic
   L-alanyl-L-aspartate [periplasm] + ATP [cytosol] + H2O [cytosol] => ADP [cytosol] + L-alanyl-L-aspartate [cytosol] + H+ [cytosol] + phosphate [cytosol]

51. L-alanyl-L-glutamine diffusion extracellular to periplasm
   L-alanyl-L-glutamine [extracellular space] <=> L-alanyl-L-glutamine [periplasm]

52. L-alanyl-L-glutamine transport via ABC system, periplasmatic
   L-alanyl-L-glutamine [periplasm] + ATP [cytosol] + H2O [cytosol] => ADP [cytosol] + L-alanyl-L-glutamine [cytosol] + H+ [cytosol] + phosphate [cytosol]

53. L-alanyl-L-glutamate diffusion extracellular to periplasm
   L-alanyl-L-glutamate [extracellular space] <=> L-alanyl-L-glutamate [periplasm]

54. L-alanyl-L-glutamate transport via ABC system, periplasmatic
   L-alanyl-L-glutamate [periplasm] + ATP [cytosol] + H2O [cytosol] => ADP [cytosol] + L-alanyl-L-glutamate [cytosol] + H+ [cytosol] + phosphate [cytosol]

55. L-alanylglycine diffusion extracellular to periplasm
   L-alanylglycine [extracellular space] <=> L-alanylglycine [periplasm]

56. L-alanylglycine transport via ABC system, periplasmatic
   L-alanylglycine [periplasm] + ATP [cytosol] + H2O [cytosol] => ADP [cytosol] + L-alanylglycine [cytosol] + H+ [cytosol] + phosphate [cytosol]

57. L-alanyl-L-histidine diffusion extracellular to periplasm
   L-alanyl-L-histidine [extracellular space] <=> L-alanyl-L-histidine [periplasm]

58. L-alanyl-L-histidine transport via ABC system, periplasmatic
   L-alanyl-L-histidine [periplasm] + ATP [cytosol] + H2O [cytosol] => ADP [cytosol] + L-alanyl-L-histidine [cytosol] + H+ [cytosol] + phosphate [cytosol]

59. L-alanyl-L-leucine diffusion extracellular to periplasm
   L-alanyl-L-leucine [extracellular space] <=> L-alanyl-L-leucine [periplasm]

60. L-alanyl-L-leucine transport via ABC system, periplasmatic
   L-alanyl-L-leucine [periplasm] + ATP [cytosol] + H2O [cytosol] => ADP [cytosol] + L-alanyl-L-leucine [cytosol] + H+ [cytosol] + phosphate [cytosol]

61. L-alanyl-L-threonine diffusion extracellular to periplasm
   L-alanyl-L-threonine [extracellular space] <=> L-alanyl-L-threonine [periplasm]

62. L-alanyl-L-threonine transport via ABC system, periplasmatic
   L-alanyl-L-threonine [periplasm] + ATP [cytosol] + H2O [cytosol] => ADP [cytosol] + L-alanyl-L-threonine [cytosol] + H+ [cytosol] + phosphate [cytosol]

63. D-alanine diffusion extracellular to periplasm
   D-alanine [extracellular space] <=> D-alanine [periplasm]

64. D-Alanine Transport via Proton Symport, periplasmatic
   D-alanine [periplasm] + H+ [periplasm] <=> D-alanine [cytosol] + H+ [cytosol]

65. L-alanine diffusion extracellular to periplasm
   L-alanine [extracellular space] <=> L-alanine [periplasm]

66. L-Alanine Reversible Transport via Proton Symport, periplasmatic
   L-alanine [periplasm] + H+ [periplasm] <=> L-alanine [cytosol] + H+ [cytosol]

67. Allantoin diffusion extracellular to periplasm
   Allantoin [extracellular space] <=> Allantoin [periplasm]

68. Allatoin transport in via proton symport, periplasmatic
   Allantoin [periplasm] + H+ [periplasm] <=> Allantoin [cytosol] + H+ [cytosol]

69. 7-Amino Nitrozepam diffusion extracellular to periplasm
   7-Amino Nitrozepam [extracellular space] <=> 7-Amino Nitrozepam [periplasm]

70. Arabinotriose diffusion extracellular to periplasm
   Arabinotriose [extracellular space] <=> Arabinotriose [periplasm]

71. L-arabinose diffusion extracellular to periplasm
   L-arabinose [extracellular space] <=> L-arabinose [periplasm]

72. L-arabinose transport via ABC system, periplasmatic, EC 3.6.3.17
   L-arabinose [periplasm] + ATP [cytosol] + H2O [cytosol] => ADP [cytosol] + L-arabinose [cytosol] + H+ [cytosol] + phosphate [cytosol]

73. Arbutin diffusion extracellular to periplasm
   Arbutin [extracellular space] <=> Arbutin [periplasm]

74. arbutin transport via PEP:Pyr PTS, periplasmatic
   Arbutin [periplasm] + Phosphoenolpyruvate [cytosol] => Arbutin 6-phosphate [cytosol] + Pyruvate [cytosol]

75. L-arginine diffusion extracellular to periplasm
   L-arginine [extracellular space] <=> L-arginine [periplasm]

76. L-arginine transport via ABC system, periplasmatic, EC 3.6.3.21
   L-arginine [periplasm] + ATP [cytosol] + H2O [cytosol] => ADP [cytosol] + L-arginine [cytosol] + H+ [cytosol] + phosphate [cytosol]

77. Y+Lat2 Utilized Transport, periplasmatic
   L-arginine [periplasm] + Ornithine [cytosol] <=> L-arginine [cytosol] + Ornithine [periplasm]

78. ornithine transport via ABC system, periplasmatic, EC 3.6.3.21
   ATP [cytosol] + H2O [cytosol] + Ornithine [periplasm] => ADP [cytosol] + H+ [cytosol] + Ornithine [cytosol] + phosphate [cytosol]

79. orntithine reversible transport in via proton symport, periplasmatic
   H+ [periplasm] + Ornithine [periplasm] <=> H+ [cytosol] + Ornithine [cytosol]

80. putrescine/ornithine antiporter, periplasmatic
   Ornithine [cytosol] + Putrescine [periplasm] <=> Ornithine [periplasm] + Putrescine [cytosol]

81. Ornithine diffusion extracellular to periplasm
   Ornithine [extracellular space] <=> Ornithine [periplasm]

82. L-aspartate diffusion extracellular to periplasm
   L-aspartate [extracellular space] <=> L-aspartate [periplasm]

83. L-aspartate transport via ABC system, periplasmatic, EC 3.6.3.21
   L-aspartate [periplasm] + ATP [cytosol] + H2O [cytosol] => ADP [cytosol] + L-aspartate [cytosol] + H+ [cytosol] + phosphate [cytosol]

84. Aspartate transport via proton symport (2 H) irreversible, periplasmatic
   L-aspartate [periplasm] + 2 H+ [periplasm] => L-aspartate [cytosol] + 2 H+ [cytosol]

85. L-asparate transport via proton symport (3 H), periplasmatic
   L-aspartate [periplasm] + 3 H+ [periplasm] => L-aspartate [cytosol] + 3 H+ [cytosol]

86. (R)-3-hydroxybutyrate diffusion extracellular to periplasm
   (R)-3-hydroxybutyrate [extracellular space] <=> (R)-3-hydroxybutyrate [periplasm]

87. Transport of (R)-3-hydroxybutanoate [extraorganism-cytosol](passive), periplasmatic
   (R)-3-hydroxybutyrate [periplasm] <=> (R)-3-hydroxybutyrate [cytosol]

88. Benzamide transport via proton symport, periplasm
   Benzamide [periplasm] + H+ [periplasm] <=> Benzamide [cytosol] + H+ [cytosol]

89. beta-glucuronidase reaction product export Benzoate, periplasmatic
   benzoate [cytosol] => benzoate [periplasm]

90. benzoate diffusion extracellular to periplasm
   benzoate [extracellular space] <=> benzoate [periplasm]

91. chenodeoxycholate diffusion extracellular to periplasm
   chenodeoxycholate [extracellular space] <=> chenodeoxycholate [periplasm]

92. calcium(2+) diffusion extracellular to periplasm, EC 3.6.3.8
   calcium(2+) [extracellular space] <=> calcium(2+) [periplasm]

93. Calcium transport via proton antiport, irreversible, periplasmatic
   calcium(2+) [periplasm] + H+ [cytosol] => calcium(2+) [cytosol] + H+ [periplasm]

94. Cob(I)alamin diffusion extracellular to periplasm
   Cob(I)alamin [extracellular space] <=> Cob(I)alamin [periplasm]

95. Cob(1)alamin transport via ABC system, periplasmatic, EC 3.6.3.33
   ATP [cytosol] + Cob(I)alamin [periplasm] + H2O [cytosol] => ADP [cytosol] + Cob(I)alamin [cytosol] + H+ [cytosol] + phosphate [cytosol]

96. Cobalamin secretion, periplasmatic
   Cob(I)alamin [cytosol] => Cob(I)alamin [periplasm]

97. Cob(II)alamin diffusion extracellular to periplasm
   Cob(II)alamin [extracellular space] <=> Cob(II)alamin [periplasm]

98. Cob(II)alamin transport via ABC system, periplasmatic
   ATP [cytosol] + Cob(II)alamin [periplasm] + H2O [cytosol] => ADP [cytosol] + Cob(II)alamin [cytosol] + H+ [cytosol] + phosphate [cytosol]

99. cadmium transport out via ABC system, periplasmatic
   ATP [cytosol] + Cadmium [cytosol] + H2O [cytosol] => ADP [cytosol] + Cadmium [periplasm] + H+ [cytosol] + phosphate [cytosol]

100. Cadmium diffusion extracellular to periplasm
   Cadmium [extracellular space] <=> Cadmium [periplasm]

101. L-cysteinylglycine diffusion extracellular to periplasm
   L-cysteinylglycine [extracellular space] <=> L-cysteinylglycine [periplasm]

102. L-cysteinylglycine transport via ABC system, periplasmatic
   ATP [cytosol] + L-cysteinylglycine [periplasm] + H2O [cytosol] => ADP [cytosol] + L-cysteinylglycine [cytosol] + H+ [cytosol] + phosphate [cytosol]

103. Chloramphenicol diffusion extracellular to periplasm
   Chloramphenicol [extracellular space] <=> Chloramphenicol [periplasm]

104. Cholate diffusion extracellular to periplasm
   Cholate [extracellular space] <=> Cholate [periplasm]

105. Citrate diffusion extracellular to periplasm
   Citrate [extracellular space] <=> Citrate [periplasm]

106. citrate transport in via proton symport, periplasmatic
   Citrate [periplasm] + H+ [periplasm] => Citrate [cytosol] + H+ [cytosol]

107. Citrate transport via succinate antiport, periplasmatic
   Citrate [periplasm] + Succinate [cytosol] <=> Citrate [cytosol] + Succinate [periplasm]

108. succinate transport via proton symport (2 H), periplasmatic
   2 H+ [periplasm] + Succinate [periplasm] => 2 H+ [cytosol] + Succinate [cytosol]

109. succinate transport via proton symport, periplasmatic
   H+ [periplasm] + Succinate [periplasm] <=> H+ [cytosol] + Succinate [cytosol]

110. Succintate transport via proton symport (3 H), periplasmatic
   3 H+ [periplasm] + Succinate [periplasm] => 3 H+ [cytosol] + Succinate [cytosol]

111. Succinate diffusion extracellular to periplasm
   Succinate [extracellular space] <=> Succinate [periplasm]

112. Chloride diffusion extracellular to periplasm
   Chloride [extracellular space] <=> Chloride [periplasm]

113. Major Facilitator(MFS) TCDB:2.A.1.14.6, periplasmatic
   Chloride [periplasm] <=> Chloride [cytosol]

114. carbon dioxide diffusion extracellular to periplasm
   CO2 [extracellular space] <=> CO2 [periplasm]

115. CO2 Transporter via Diffusion, periplasmatic
   CO2 [periplasm] <=> CO2 [cytosol]

116. Co2+ diffusion extracellular to periplasm
   Co2+ [extracellular space] <=> Co2+ [periplasm]

117. cobalt transport in/out via permease (no H+), periplasmatic
   Co2+ [cytosol] <=> Co2+ [periplasm]

118. L-Carnitine diffusion extracellular to periplasm
   L-Carnitine [extracellular space] <=> L-Carnitine [periplasm]

119. Carnitine/butyrobetaine antiporter, periplasmatic
   L-Carnitine [periplasm] + gamma-butyrobetaine [cytosol] <=> L-Carnitine [cytosol] + gamma-butyrobetaine [periplasm]

120. gamma-butyrobetaine diffusion extracellular to periplasm
   gamma-butyrobetaine [extracellular space] <=> gamma-butyrobetaine [periplasm]

121. cytosine diffusion extracellular to periplasm
   cytosine [extracellular space] <=> cytosine [periplasm]

122. cytosine transport in via proton symport, periplasmatic
   cytosine [periplasm] + H+ [periplasm] => cytosine [cytosol] + H+ [cytosol]

123. crotonobetaine diffusion extracellular to periplasm
   crotonobetaine [extracellular space] <=> crotonobetaine [periplasm]

124. Crotonobetaine transport, periplasmatic
   crotonobetaine [cytosol] => crotonobetaine [periplasm]

125. Cu2+ diffusion extracellular to periplasm
   Cu2+ [extracellular space] <=> Cu2+ [periplasm]

126. Copper transport via ABC system, periplasmatic
   ATP [cytosol] + Cu2+ [periplasm] + H2O [cytosol] => ADP [cytosol] + Cu2+ [cytosol] + H+ [cytosol] + phosphate [cytosol]

127. Copper export via ATPase, periplasmatic
   ATP [cytosol] + Cu2+ [cytosol] + H2O [cytosol] => ADP [cytosol] + Cu2+ [periplasm] + H+ [cytosol] + phosphate [cytosol]

128. L-cysteine diffusion extracellular to periplasm
   L-cysteine [extracellular space] <=> L-cysteine [periplasm]

129. L-cysteine reversible transport via proton symport, periplasmatic
   L-cysteine [periplasm] + H+ [periplasm] <=> L-cysteine [cytosol] + H+ [cytosol]

130. Cytidine diffusion extracellular to periplasm
   Cytidine [extracellular space] <=> Cytidine [periplasm]

131. Cytidine Transport in via Proton Symport, Reversible, periplasmatic
   Cytidine [periplasm] + H+ [periplasm] <=> Cytidine [cytosol] + H+ [cytosol]

132. Clonazepam diffusion extracellular to periplasm
   Clonazepam [extracellular space] <=> Clonazepam [periplasm]

133. 2-deoxyadenosine diffusion extracellular to periplasm
   2-deoxyadenosine [extracellular space] <=> 2-deoxyadenosine [periplasm]

134. deoxyadenosine transport in via proton symport reversible, periplasmatic
   2-deoxyadenosine [periplasm] + H+ [periplasm] <=> 2-deoxyadenosine [cytosol] + H+ [cytosol]

135. deoxycholic acid diffusion extracellular to periplasm
   deoxycholic acid [extracellular space] <=> deoxycholic acid [periplasm]

136. Deoxycytidine diffusion extracellular to periplasm
   Deoxycytidine [extracellular space] <=> Deoxycytidine [periplasm]

137. deoxycytidine transport in via proton symport reversible, periplasmatic
   Deoxycytidine [periplasm] + H+ [periplasm] <=> Deoxycytidine [cytosol] + H+ [cytosol]

138. Gemcitabine diffusion extracellular to periplasm
   Gemcitabine [extracellular space] <=> Gemcitabine [periplasm]

139. Cytidine Deaminase (Gemcitabine), periplasmatic
   Gemcitabine + H2O + H+ => 2,2-Difluorodeoxyuridine + Ammonium  (periplasm)

140. 2,2-Difluorodeoxyuridine diffusion extracellular to periplasm
   2,2-Difluorodeoxyuridine [extracellular space] <=> 2,2-Difluorodeoxyuridine [periplasm]

141. glycochenodeoxycholate diffusion extracellular to periplasm
   glycochenodeoxycholate [extracellular space] <=> glycochenodeoxycholate [periplasm]

142. Deoxyguanosine diffusion extracellular to periplasm
   Deoxyguanosine [extracellular space] <=> Deoxyguanosine [periplasm]

143. deoxyguanosine transport in via proton symport, periplasmatic
   Deoxyguanosine [periplasm] + H+ [periplasm] => Deoxyguanosine [cytosol] + H+ [cytosol]

144. Deoxyinosine diffusion extracellular to periplasm
   Deoxyinosine [extracellular space] <=> Deoxyinosine [periplasm]

145. deoxyinosine transport in via proton symport, periplasmatic
   Deoxyinosine [periplasm] + H+ [periplasm] => Deoxyinosine [cytosol] + H+ [cytosol]

146. 2-deoxy-D-ribose diffusion extracellular to periplasm
   2-deoxy-D-ribose [extracellular space] <=> 2-deoxy-D-ribose [periplasm]

147. Deoxyribose transport via ABC system, periplasmatic
   ATP [cytosol] + 2-deoxy-D-ribose [periplasm] + H2O [cytosol] => ADP [cytosol] + 2-deoxy-D-ribose [cytosol] + H+ [cytosol] + phosphate [cytosol]

148. Deoxyuridine diffusion extracellular to periplasm
   Deoxyuridine [extracellular space] <=> Deoxyuridine [periplasm]

149. deoxyuridine transport in via proton symport, periplasmatic
   Deoxyuridine [periplasm] + H+ [periplasm] => Deoxyuridine [cytosol] + H+ [cytosol]

150. etha[c] diffusion extracellular to periplasm
   Ethanolamine [extracellular space] <=> Ethanolamine [periplasm]

151. Ethanolamine transport in via proton symport, periplasmatic
   Ethanolamine [periplasm] + H+ [periplasm] => Ethanolamine [cytosol] + H+ [cytosol]

152. ethanol diffusion extracellular to periplasm
   Ethanol [extracellular space] <=> Ethanol [periplasm]

153. ethanol reversible transport via proton symport, periplasmatic
   Ethanol [periplasm] + H+ [periplasm] <=> Ethanol [cytosol] + H+ [cytosol]

154. 5-Fluorocytosine diffusion extracellular to periplasm
   5-Fluorocytosine [extracellular space] <=> 5-Fluorocytosine [periplasm]

155. 5-fluorocytosine transport via Faciliated Diffusion, periplasmatic
   5-Fluorocytosine [periplasm] <=> 5-Fluorocytosine [cytosol]

156. Fe2+ diffusion extracellular to periplasm
   Fe2+ [extracellular space] <=> Fe2+ [periplasm]

157. iron (II) transport via ABC system, periplasmatic
   ATP [cytosol] + Fe2+ [periplasm] + H2O [cytosol] => ADP [cytosol] + Fe2+ [cytosol] + H+ [cytosol] + phosphate [cytosol]

158. Fe3+ diffusion extracellular to periplasm
   Fe3+ [extracellular space] <=> Fe3+ [periplasm]

159. iron (III) transport via ABC system, periplasmatic, EC 3.6.3.30
   ATP [cytosol] + Fe3+ [periplasm] + H2O [cytosol] => ADP [cytosol] + Fe3+ [cytosol] + H+ [cytosol] + phosphate [cytosol]

160. Ferrichrome diffusion extracellular to periplasm
   Ferrichrome [extracellular space] <=> Ferrichrome [periplasm]

161. Ferrichrome transport via ABC module, periplasmatic, EC 3.6.3.34
   ATP [cytosol] + Ferrichrome [periplasm] + H2O [cytosol] => ADP [cytosol] + Ferrichrome [cytosol] + H+ [cytosol] + phosphate [cytosol]

162. Formate diffusion extracellular to periplasm
   Formate [extracellular space] <=> Formate [periplasm]

163. formate transport in via proton symport, periplasmatic
   Formate [periplasm] + H+ [periplasm] <=> Formate [cytosol] + H+ [cytosol]

164. D-Fructose diffusion extracellular to periplasm
   D-Fructose [extracellular space] <=> D-Fructose [periplasm]

165. D-fructose transport via PEP:Pyr PTS, periplasmatic
   D-Fructose [periplasm] + Phosphoenolpyruvate [cytosol] => D-Fructose 1-phosphate [cytosol] + Pyruvate [cytosol]

166. L-Fucose 1-phosphate diffusion extracellular to periplasm
   L-Fucose 1-phosphate [extracellular space] <=> L-Fucose 1-phosphate [periplasm]

167. Fucose 1-phosphate transport via phosphate antiport, periplasmatic
   L-Fucose 1-phosphate [periplasm] + 2 phosphate [cytosol] <=> L-Fucose 1-phosphate [cytosol] + 2 phosphate [periplasm]

168. L-fucose diffusion extracellular to periplasm
   L-fucose [extracellular space] <=> L-fucose [periplasm]

169. L-fucose transport via proton symport (2 per proton), periplasmatic
   2 L-fucose [periplasm] + H+ [periplasm] <=> 2 L-fucose [cytosol] + H+ [cytosol]

170. Fumarate diffusion extracellular to periplasm
   Fumarate [extracellular space] <=> Fumarate [periplasm]

171. Fumarate transport via proton symport (2 H), periplasmatic
   Fumarate [periplasm] + 2 H+ [periplasm] => Fumarate [cytosol] + 2 H+ [cytosol]

172. fumarate reversible transport via symport, periplasmatic
   Fumarate [periplasm] + H+ [periplasm] <=> Fumarate [cytosol] + H+ [cytosol]

173. D-Glucose 6-phosphate diffusion extracellular to periplasm
   D-Glucose 6-phosphate [extracellular space] <=> D-Glucose 6-phosphate [periplasm]

174. Glucose-6-phosphate transport via phosphate antiport, periplasmatic
   D-Glucose 6-phosphate [periplasm] + 2 phosphate [cytosol] => D-Glucose 6-phosphate [cytosol] + 2 phosphate [periplasm]

175. D-Galactonate diffusion extracellular to periplasm
   D-Galactonate [extracellular space] <=> D-Galactonate [periplasm]

176. D-galactonate transport via proton symport, reversible, periplasmatic
   D-Galactonate [periplasm] + H+ [periplasm] <=> D-Galactonate [cytosol] + H+ [cytosol]

177. D-Galactarate diffusion extracellular to periplasm
   D-Galactarate [extracellular space] <=> D-Galactarate [periplasm]

178. galactarate transport in via proton symport, periplasmatic
   D-Galactarate [periplasm] + H+ [periplasm] <=> D-Galactarate [cytosol] + H+ [cytosol]

179. galactitol diffusion extracellular to periplasm
   galactitol [extracellular space] <=> galactitol [periplasm]

180. Galactitol transport via PEP:Pyr PTS, periplasmatic
   galactitol [periplasm] + Phosphoenolpyruvate [cytosol] => Galactitol 1-phosphate [cytosol] + Pyruvate [cytosol]

181. galacturonate transport in via proton symport, periplasmatic
   D-Galacturonate [cytosol] + H+ [cytosol] <=> D-Galacturonate [periplasm] + H+ [periplasm]

182. D-Galacturonate diffusion extracellular to periplasm
   D-Galacturonate [extracellular space] <=> D-Galacturonate [periplasm]

183. D-Galactose diffusion extracellular to periplasm
   D-Galactose [extracellular space] <=> D-Galactose [periplasm]

184. D-galactose transport via ABC system, periplasmatic, EC 3.6.3.17
   ATP [cytosol] + D-Galactose [periplasm] + H2O [cytosol] => ADP [cytosol] + D-Galactose [cytosol] + H+ [cytosol] + phosphate [cytosol]

185. D-Galactose Transport via Proton Symport, periplasmatic
   D-Galactose [periplasm] + 2 H+ [periplasm] <=> D-Galactose [cytosol] + 2 H+ [cytosol]

186. D-Glucosamine diffusion extracellular to periplasm
   D-Glucosamine [extracellular space] <=> D-Glucosamine [periplasm]

187. D-glucosamine transport via PEP:Pyr PTS, periplasmatic
   D-Glucosamine [periplasm] + Phosphoenolpyruvate [cytosol] => D-Glucosamine 6-phosphate [cytosol] + Pyruvate [cytosol]

188. glucosamine transport (proton symport), periplasmatic
   D-Glucosamine [periplasm] + H+ [periplasm] <=> D-Glucosamine [cytosol] + H+ [cytosol]

189. gamma-butyrobetaine transport, periplasmatic
   gamma-butyrobetaine [cytosol] => gamma-butyrobetaine [periplasm]

190. glycolaldehyde diffusion extracellular to periplasm
   glycolaldehyde [extracellular space] <=> glycolaldehyde [periplasm]

191. Glycoaldehydye reversible transport, periplasmatic
   glycolaldehyde [periplasm] <=> glycolaldehyde [cytosol]

192. Glycocholate diffusion extracellular to periplasm
   glycocholate [extracellular space] <=> glycocholate [periplasm]

193. D-gluconate diffusion extracellular to periplasm
   D-gluconate [extracellular space] <=> D-gluconate [periplasm]

194. D-gluconate transport via proton symport, reversible, periplasmatic
   D-gluconate [periplasm] + H+ [periplasm] <=> D-gluconate [cytosol] + H+ [cytosol]

195. D-glucarate(2-) diffusion extracellular to periplasm
   D-glucarate(2-) [extracellular space] <=> D-glucarate(2-) [periplasm]

196. glucarate transport in via proton symport, periplasmatic
   D-glucarate(2-) [periplasm] + H+ [periplasm] <=> D-glucarate(2-) [cytosol] + H+ [cytosol]

197. D-glucuronate diffusion extracellular to periplasm
   D-glucuronate [extracellular space] <=> D-glucuronate [periplasm]

198. glucuronate transport in via proton symport, periplasmatic
   D-glucuronate [periplasm] + H+ [periplasm] <=> D-glucuronate [cytosol] + H+ [cytosol]

199. D-glucose diffusion extracellular to periplasm
   D-glucose [extracellular space] <=> D-glucose [periplasm]

200. D-glucose transport via ABC system, periplasmatic, EC 3.6.3.17
   ATP [cytosol] + D-glucose [periplasm] + H2O [cytosol] => ADP [cytosol] + D-glucose [cytosol] + H+ [cytosol] + phosphate [cytosol]

201. D-glucose transport via PEP:Pyr PTS, periplasmatic
   D-glucose [periplasm] + Phosphoenolpyruvate [cytosol] => D-Glucose 6-phosphate [cytosol] + Pyruvate [cytosol]

202. D-glucose transport in via proton symport, periplasmatic
   D-glucose [periplasm] + H+ [periplasm] => D-glucose [cytosol] + H+ [cytosol]

203. L-glutamine diffusion extracellular to periplasm
   L-glutamine [extracellular space] <=> L-glutamine [periplasm]

204. L-glutamine transport via ABC system, periplasmatic, EC 3.6.3.21
   ATP [cytosol] + L-glutamine [periplasm] + H2O [cytosol] => ADP [cytosol] + L-glutamine [cytosol] + H+ [cytosol] + phosphate [cytosol]

205. L-glutamate diffusion extracellular to periplasm
   L-glutamate [extracellular space] <=> L-glutamate [periplasm]

206. L-glutamate transport via ABC system, periplasmatic, EC 3.6.3.21
   ATP [cytosol] + L-glutamate [periplasm] + H2O [cytosol] => ADP [cytosol] + L-glutamate [cytosol] + H+ [cytosol] + phosphate [cytosol]

207. L-glutamate transport via proton symport, reversible, periplasmatic
   L-glutamate [periplasm] + H+ [periplasm] <=> L-glutamate [cytosol] + H+ [cytosol]

208. Major Facilitator (Mfs) Tcdb:2.A.18.6.3, periplasmatic
   L-glutamate [periplasm] + Sodium [periplasm] => L-glutamate [cytosol] + Sodium [cytosol]

209. Glycyl-L-asparagine diffusion extracellular to periplasm
   Glycyl-L-asparagine [extracellular space] <=> Glycyl-L-asparagine [periplasm]

210. Glycyl-L-asparagine transport via ABC system, periplasmatic
   ATP [cytosol] + Glycyl-L-asparagine [periplasm] + H2O [cytosol] => ADP [cytosol] + Glycyl-L-asparagine [cytosol] + H+ [cytosol] + phosphate [cytosol]

Subsystem: Transport, periplasmatic